Pathway: C5-Branched dibasic acid metabolism - Plantactinospora sp. BC1
KEGG pathway plab00660
Organism: Plantactinospora sp. BC1 (Prokaryotes > Bacteria > Actinomycetota > Plantactinospora)
The steps and any description are KEGG's general ones. This genome's genes are matched to them by orthology.
Class: Metabolism > Carbohydrate metabolism

Isoleucine biosynthesis, pyruvate => 2-oxobutanoate (module M00535, partly present):
Step 1: Pyruvate => (R)-2-Methylmalate. Reaction R07399. No gene is listed for this step.
Step 2: (R)-2-Methylmalate <=> 2-Methylmaleate. (R)-2-Methylmalate <=> 2-Methylmaleate + H2O (R03896, EC 4.2.1.35). Catalysed by 3-isopropylmalate/(R)-2-methylmalate dehydratase large subunit: leuC (C6361_25245); 3-isopropylmalate/(R)-2-methylmalate dehydratase small subunit: leuD (C6361_25240).
Step 3: 2-Methylmaleate <=> D-erythro-3-Methylmalate. 2-Methylmaleate + H2O <=> D-erythro-3-Methylmalate (R03898, EC 4.2.1.35). Catalysed by 3-isopropylmalate/(R)-2-methylmalate dehydratase large subunit: leuC; 3-isopropylmalate/(R)-2-methylmalate dehydratase small subunit: leuD.
Step 4: D-erythro-3-Methylmalate <=> 2-Oxobutanoate. 2-Oxobutanoate + CO2 + NADH + H+ <=> D-erythro-3-Methylmalate + NAD+ (R00994, EC 1.1.1.85). Catalysed by 3-isopropylmalate dehydrogenase: C6361_25355.

Further reactions:
Pyruvate => Parapyruvate. Parapyruvate <=> 2 Pyruvate (R00008, EC 4.1.3.17). Catalysed by 4-hydroxy-4-methyl-2-oxoglutarate aldolase: ligK (C6361_05905).
Pyruvate => (S)-2-Acetolactate. (S)-2-Acetolactate + CO2 <=> 2 Pyruvate (R00226, EC 2.2.1.6). Catalysed by acetolactate synthase I/II/III large subunit: C6361_25390; acetolactate synthase I/III small subunit: C6361_25385.
L-threo-3-Methylaspartate <=> L-Glutamate (R00262, EC 5.4.99.1). Catalysed by methylaspartate mutase sigma subunit: C6361_01935; methylaspartate mutase epsilon subunit: C6361_01930.
Itaconate <=> Itaconyl-CoA. ATP + Itaconate + CoA <=> ADP + Orthophosphate + Itaconyl-CoA (R02404, EC 6.2.1.5). Catalysed by succinyl-CoA synthetase alpha subunit: C6361_09030, C6361_33170; succinyl-CoA synthetase beta subunit: C6361_09025, C6361_33165.
